# Cardiolipin Biosynthesis CL(i-12:0/i-12:0/18:0/20:0) (SMP0375932)

Organism: Homo sapiens
Category: Metabolite Pathway / Metabolic

## Description
Cardiolipin (CL) is an important component of the inner mitochondrial membrane where it constitutes about 20% of the total lipid composition. It is essential for the optimal function of numerous enzymes that are involved in mitochondrial energy metabolism (Wikipedia). Cardiolipin biosynthesis occurs mainly in the mitochondria, but there also exists an alternative synthesis route for CDP-diacylglycerol that takes place in the endoplasmic reticulum. This second route may supplement this pathway. All membrane-localized enzymes are coloured dark green in the image. First, dihydroxyacetone phosphate (or glycerone phosphate) from glycolysis is used by the cytosolic enzyme glycerol-3-phosphate dehydrogenase [NAD(+)] to synthesize sn-glycerol 3-phosphate. Second, the mitochondrial outer membrane enzyme glycerol-3-phosphate acyltransferase esterifies an acyl-group to the sn-1 position of sn-glycerol 3-phosphate to form 1-acyl-sn-glycerol 3-phosphate (lysophosphatidic acid or LPA). Third, the enzyme 1-acyl-sn-glycerol-3-phosphate acyltransferase converts LPA into phosphatidic acid (PA or 1,2-diacyl-sn-glycerol 3-phosphate) by esterifying an acyl-group to the sn-2 position of the glycerol backbone. PA is then transferred to the inner mitochondrial membrane to continue cardiolipin synthesis. Fourth, magnesium-dependent phosphatidate cytidylyltransferase catalyzes the conversion of PA into CDP-diacylglycerol. Fifth, CDP-diacylglycerol--glycerol-3-phosphate 3-phosphatidyltransferase synthesizes phosphatidylglycerophosphate (PGP). Sixth, phosphatidylglycerophosphatase and protein-tyrosine phosphatase dephosphorylates PGP to form phosphatidylglycerol (PG). Last, cardiolipin synthase catalyzes the synthesis of cardiolipin by transferring a phosphatidyl group from a second CDP-diacylglycerol to PG. It requires a divalent metal cation cofactor.

## Proteins
Glycerol-3-phosphate dehydrogenase [NAD(+)], cytoplasmic (GPD1, P21695); 1-Acyl-sn-glycerol-3-phosphate acyltransferase epsilon (AGPAT5, Q9NUQ2); Phosphatidate cytidylyltransferase 2 (CDS2, O95674); CDP-diacylglycerol--glycerol-3-phosphate 3-phosphatidyltransferase, mitochondrial (PGS1, Q32NB8); Phosphatidylglycerophosphatase and protein-tyrosine phosphatase 1 (PTPMT1, Q8WUK0); Cardiolipin synthase (CRLS1, Q9UJA2); Glycerol-3-phosphate acyltransferase

## Genes in the diagram
GPAM

## Metabolites
CDP-DG(18:0/20:0); CDP-DG(i-12:0/i-12:0); Coenzyme A; Cytidine monophosphate; Cytidine triphosphate; Dihydroxyacetone phosphate; Glycerol 3-phosphate; Hydrogen Ion; Isododecanoyl-CoA; LysoPA(i-12:0/0:0); NAD; NADH; PA(i-12:0/i-12:0); PG(16:0/16:0); PGP(i-12:0/i-12:0); Phosphate; Pyrophosphate; Water

## Reactions among these elements
1. Dihydroxyacetone phosphate + NADH => Glycerol 3-phosphate + NAD; catalyst: Glycerol-3-phosphate dehydrogenase [NAD(+)], cytoplasmic (GPD1)
2. Isododecanoyl-CoA + Glycerol 3-phosphate => Coenzyme A + LysoPA(i-12:0/0:0); catalyst: Glycerol-3-phosphate acyltransferase (GPAM)
3. LysoPA(i-12:0/0:0) + Isododecanoyl-CoA => PA(i-12:0/i-12:0) + Coenzyme A; catalyst: 1-Acyl-sn-glycerol-3-phosphate acyltransferase epsilon (AGPAT5)
4. Cytidine triphosphate + PA(i-12:0/i-12:0) => Pyrophosphate + CDP-DG(i-12:0/i-12:0); catalyst: Phosphatidate cytidylyltransferase 2 (CDS2)
5. CDP-DG(i-12:0/i-12:0) + Glycerol 3-phosphate => PGP(i-12:0/i-12:0) + Cytidine monophosphate; catalyst: CDP-diacylglycerol--glycerol-3-phosphate 3-phosphatidyltransferase, mitochondrial (PGS1)

## References
PMID 16678169, PMID 21173190, PMID 22409430, PMID 18238778, PMID 16460752, PMID 24549054, PMID 7772607, PMID 14702039, PMID 17974005